A KEGG organism pathway
Organism: Candidatus Nanohalobium constans (Prokaryotes > Archaea > Nanohalarchaeota > Nanohalobium)
The steps and any description are KEGG's general ones. This genome's genes are matched to them by orthology.

## Reactions
- 2-Oxo-2,3-dihydrofuran-5-acetate => 3-Oxoadipate. 2-Oxo-2,3-dihydrofuran-5-acetate + H2O <=> 3-Oxoadipate (R02991, EC 3.1.1.24). Catalysed by 3-oxoadipate enol-lactonase: LC1Nh_1028.

This pathway is Degradation of aromatic compounds - Candidatus Nanohalobium constans.
KEGG pathway ncon01220
Class: Pathway map
